Organism: Mus musculus
Category: Metabolic
Propagated by homology from PW042140

## Description
A triglyceride (TG, triacylglycerol, TAG, or triacylglyceride) is an ester derived from glycerol and three fatty acids. Triglycerides are the main constituents of body fat in humans and other animals, as well as vegetable fat. They are also present in the blood to enable the bidirectional transference of adipose fat and blood glucose from the liver, and are a major component of human skin oils. (Wikipedia) De novo biosynthesis of triglycerides is also known as the phosphatidic acid pathway, and it is mainly associated with the liver and adipose tissue. All membrane-localized enzymes are coloured dark green in the image. First, dihydroxyacetone phosphate (or glycerone phosphate) from glycolysis is used by the cytosolic enzyme glycerol-3-phosphate dehydrogenase [NAD(+)] to synthesize sn-glycerol 3-phosphate. Second, the mitochondrial outer membrane enzyme glycerol-3-phosphate acyltransferase esterifies an acyl-group to the sn-1 position of sn-glycerol 3-phosphate to form 1-acyl-sn-glycerol 3-phosphate (lysophosphatidic acid or LPA). The next three steps are localized to the endoplasmic reticulum membrane. The enzyme 1-acyl-sn-glycerol-3-phosphate acyltransferase converts LPA into phosphatidic acid (1,2-diacyl-sn-glycerol 3-phosphate) by esterifying an acyl-group to the sn-2 position of the glycerol backbone. Next, magnesium-dependent phosphatidate phosphatase catalyzes the conversion of phosphatidic acid into diacylglycerol. Last, the enzyme diacylglycerol O-acyltransferase synthesizes triacylglycerol from diacylglycerol and a fatty acyl-CoA.

## Reactions among these elements
1. Dihydroxyacetone phosphate + NADH => Glycerol 3-phosphate + NAD; catalysed by Glycerol-3-phosphate dehydrogenase [NAD(+)], cytoplasmic (Gpd1)
2. Isoheneicosanoyl-CoA + Glycerol 3-phosphate => Coenzyme A + LysoPA(i-21:0/0:0); catalysed by Glycerol-3-phosphate acyltransferase (Gpam)
3. LysoPA(i-21:0/0:0) + Isododecanoyl-CoA => Coenzyme A + PA(i-21:0/i-12:0); catalysed by 1-Acyl-sn-glycerol-3-phosphate acyltransferase (Agpat2)
4. PA(i-21:0/i-12:0) + Water => DG(i-21:0/i-12:0/0:0) + Phosphate; catalysed by Phosphatidate phosphatase (Lpin1)
5. DG(i-21:0/i-12:0/0:0) + Heptadecanoyl-CoA => TG(i-21:0/i-12:0/17:0) + Coenzyme A; catalysed by Diacylglycerol O-acyltransferase

## Proteins
Glycerol-3-phosphate dehydrogenase [NAD(+)], cytoplasmic (Gpd1, P13707)

## Metabolites
Coenzyme A; DG(i-21:0/i-12:0/0:0); Dihydroxyacetone phosphate; Glycerol 3-phosphate; Heptadecanoyl-CoA; Hydrogen Ion; Isododecanoyl-CoA; Isoheneicosanoyl-CoA; LysoPA(i-21:0/0:0); NAD; NADH; PA(i-21:0/i-12:0); Phosphate; TG(i-21:0/i-12:0/17:0); Water

Pathway: De Novo Triacylglycerol Biosynthesis TG(i-21:0/i-12:0/17:0) (PW150138)